Cardiolipin Biosynthesis CL(10:0/i-21:0/i-22:0/25:0) (SMP0182384, PW184076)

Organism: Homo sapiens
Category: Metabolite Pathway / Metabolic

Summary:
Cardiolipin (CL) is an important component of the inner mitochondrial membrane where it constitutes about 20% of the total lipid composition. It is essential for the optimal function of numerous enzymes that are involved in mitochondrial energy metabolism (Wikipedia). Cardiolipin biosynthesis occurs mainly in the mitochondria, but there also exists an alternative synthesis route for CDP-diacylglycerol that takes place in the endoplasmic reticulum. This second route may supplement this pathway. All membrane-localized enzymes are coloured dark green in the image. First, dihydroxyacetone phosphate (or glycerone phosphate) from glycolysis is used by the cytosolic enzyme glycerol-3-phosphate dehydrogenase [NAD(+)] to synthesize sn-glycerol 3-phosphate. Second, the mitochondrial outer membrane enzyme glycerol-3-phosphate acyltransferase esterifies an acyl-group to the sn-1 position of sn-glycerol 3-phosphate to form 1-acyl-sn-glycerol 3-phosphate (lysophosphatidic acid or LPA). Third, the enzyme 1-acyl-sn-glycerol-3-phosphate acyltransferase converts LPA into phosphatidic acid (PA or 1,2-diacyl-sn-glycerol 3-phosphate) by esterifying an acyl-group to the sn-2 position of the glycerol backbone. PA is then transferred to the inner mitochondrial membrane to continue cardiolipin synthesis. Fourth, magnesium-dependent phosphatidate cytidylyltransferase catalyzes the conversion of PA into CDP-diacylglycerol. Fifth, CDP-diacylglycerol--glycerol-3-phosphate 3-phosphatidyltransferase synthesizes phosphatidylglycerophosphate (PGP). Sixth, phosphatidylglycerophosphatase and protein-tyrosine phosphatase dephosphorylates PGP to form phosphatidylglycerol (PG). Last, cardiolipin synthase catalyzes the synthesis of cardiolipin by transferring a phosphatidyl group from a second CDP-diacylglycerol to PG. It requires a divalent metal cation cofactor.

References:
PMID 16678169, PMID 21173190, PMID 22409430, PMID 18238778, PMID 16460752, PMID 24549054, PMID 7772607, PMID 14702039, PMID 17974005